Exopolysaccharide biosynthesis - Mycobacterium tuberculosis H37Ra
KEGG pathway mra00543
Organism: Mycobacterium tuberculosis H37Ra (Prokaryotes > Bacteria > Actinomycetota > Mycobacterium)
Projected from a reference pathway through KEGG orthologs, so not all of it need apply to this organism.
Class: Metabolism > Glycan biosynthesis and metabolism

[Genes]
- rfe (MRA_1310): undecaprenyl-phosphate alpha-N-acetylglucosaminyltransferase [K02851; EC 2.7.8.33, 2.7.8.35]
- cysE (MRA_2355): putative serine acetyltransferase CysE [K00640; EC 2.3.1.30]
